Lactobacillus brevis strain EF (Tjmoutinho/Lactobacillus): Pentose and glucuronate interconversions
Organism: Levilactobacillus brevis
15 reactions and 23 genes.
The model file names no subsystems; reactions are grouped by the subsystem or pathway that their identifiers have in BiGG, VMH, KEGG or MetaCyc, so a group may be only a fragment of its pathway.

- ATP + D-Ribulose ⇌ ADP + H+ + D-Ribulose5-phosphate in the cytosol. ATP:D-ribulose 5-phosphotransferase (EC 2.7.1.16, 2.7.1.47), encoded by 1580__SBML_DOTpSBML_DOT__peg_._827 or 1580__SBML_DOTpSBML_DOT__peg_._420.
- Xylose ⇌ D-Lyxulose in the cytosol. D-xylose aldose-ketose-isomerase (EC 5.3.1.5), encoded by 1580__SBML_DOTpSBML_DOT__peg_._2828 or 1580__SBML_DOTpSBML_DOT__peg_._2243.
- ATP + D-Lyxulose ⇌ ADP + H+ + D-Xylulose5-phosphate in the cytosol. ATP:D-xylulose 5-phosphotransferase (EC 2.7.1.17), encoded by 1580__SBML_DOTpSBML_DOT__peg_._2827.
- L-ribulose-5-phosphate ⇌ D-Xylulose5-phosphate in the cytosol. L-ribulose-5-phosphate 4-epimerase (EC 5.1.3.4), encoded by 1580__SBML_DOTpSBML_DOT__peg_._828.
- UTP + Glucose-1-phosphate ⇌ PPi + UDP-glucose in the cytosol. UTP:alpha-D-glucose-1-phosphate uridylyltransferase (EC 2.7.7.9), encoded by 1580__SBML_DOTpSBML_DOT__peg_._2337.
- D-Galacturonate ⇌ D-Tagaturonate in the cytosol. D-Galacturonate aldose-ketose-isomerase (EC 5.3.1.12), encoded by 1580__SBML_DOTpSBML_DOT__peg_._2864 or 1580__SBML_DOTpSBML_DOT__peg_._2881 or 1580__SBML_DOTpSBML_DOT__peg_._2888.
- NAD + D-Mannonate ⇌ NADH + H+ + D-Fructuronate in the cytosol. D-Mannonate:NAD+ 5-oxidoreductase (EC 1.1.1.57), encoded by 1580__SBML_DOTpSBML_DOT__peg_._2876.
- Glucuronate ⇌ D-Fructuronate in the cytosol. D-glucuronate aldose-ketose-isomerase (EC 5.3.1.12), encoded by 1580__SBML_DOTpSBML_DOT__peg_._2864 or 1580__SBML_DOTpSBML_DOT__peg_._2881 or 1580__SBML_DOTpSBML_DOT__peg_._2888.
- NADP + L-Lyxitol ⇌ NADPH + H+ + L-Arabinose in the cytosol. L-Arabitol:NADP+ 1-oxidoreductase (EC 1.1.1.21), encoded by 1580__SBML_DOTpSBML_DOT__peg_._2816 or 1580__SBML_DOTpSBML_DOT__peg_._2916 or 1580__SBML_DOTpSBML_DOT__peg_._710.
- L-Arabinose ⇌ L-Ribulose in the cytosol. L-Arabinose aldose-ketose-isomerase (EC 5.3.1.4), encoded by 1580__SBML_DOTpSBML_DOT__peg_._829 or 1580__SBML_DOTpSBML_DOT__peg_._904.
- ATP + L-Ribulose ⇌ ADP + H+ + L-ribulose-5-phosphate in the cytosol. ATP:L-ribulose 5-phosphotransferase (EC 2.7.1.16), encoded by 1580__SBML_DOTpSBML_DOT__peg_._827.
- L-ribulose-5-phosphate ⇌ L-Xylulose 5-phosphate in the cytosol. L-ribulose-5-phosphate 3-epimerase (EC 5.-.-.-, 5.1.3.1, 5.1.3.22), encoded by 1580__SBML_DOTpSBML_DOT__peg_._2638 or 1580__SBML_DOTpSBML_DOT__peg_._649.
- D-Mannonate → H2O + 2-keto-3-deoxygluconate in the cytosol. D-mannonate hydro-lyase (EC 4.2.1.8), encoded by 1580__SBML_DOTpSBML_DOT__peg_._2868 or 1580__SBML_DOTpSBML_DOT__peg_._2877.
- NAD + 2-keto-3-deoxygluconate ⇌ NADH + H+ + 2,5-Diketo-3-deoxy-D-gluconate in the cytosol. 2-Dehydro-3-deoxy-D-gluconate:NAD+ 5-oxidoreductase (EC 1.1.1.125, 1.1.1.127), encoded by (1580__SBML_DOTpSBML_DOT__peg_._2675 or 1580__SBML_DOTpSBML_DOT__peg_._2924) or (1580__SBML_DOTpSBML_DOT__peg_._2675 or 1580__SBML_DOTpSBML_DOT__peg_._2924).
- L-Xylulose 1-phosphate ⇌ Glycerone-phosphate + Glycolaldehyde in the cytosol. L-xylulose 1-phosphate glycolaldehyde-lyase (glycerone-phosphate-forming) (EC 4.1.2.19), encoded by 1580__SBML_DOTpSBML_DOT__peg_._2505.